# Metabolic pathways - Streptococcus constellatus subsp. pharyngis C818 (part 1 of 3)
KEGG pathway scos01100
Organism: Streptococcus constellatus subsp. pharyngis C818 (Prokaryotes > Bacteria > Bacilli > Streptococcus)
Projected from a reference pathway through KEGG orthologs, so not all of it need apply to this organism.
Class: Pathway map

Fatty acid biosynthesis, elongation (module M00083, complete in this genome)
(1) Acetyl-[acyl-carrier protein] + Malonyl-[acyl-carrier protein] <=> Acetoacetyl-[acp]. Acetyl-[acyl-carrier protein] + Malonyl-[acyl-carrier protein] <=> Acetoacetyl-[acp] + CO2 + Acyl-carrier protein (R04355, EC 2.3.1.179). Catalysed by 3-oxoacyl-[acyl-carrier-protein] synthase II: fabF (SCR2_0301).
(2) Acetoacetyl-[acp] <=> (3R)-3-Hydroxybutanoyl-[acyl-carrier protein]. (3R)-3-Hydroxybutanoyl-[acyl-carrier protein] + NADP+ <=> Acetoacetyl-[acp] + NADPH + H+ (R04533, EC 1.1.1.100). Catalysed by 3-oxoacyl-[acyl-carrier protein] reductase: fabG (SCR2_0300), fabG1 (SCR2_0534).
(3) (3R)-3-Hydroxybutanoyl-[acyl-carrier protein] <=> But-2-enoyl-[acyl-carrier protein]. (3R)-3-Hydroxybutanoyl-[acyl-carrier protein] <=> But-2-enoyl-[acyl-carrier protein] + H2O (R04428, EC 4.2.1.59). Catalysed by 3-hydroxyacyl-[acyl-carrier-protein] dehydratase: fabZ (SCR2_0303).
(4) But-2-enoyl-[acyl-carrier protein] <=> Butyryl-[acp]. Butyryl-[acp] + NAD+ <=> But-2-enoyl-[acyl-carrier protein] + NADH + H+ (R04429, EC 1.3.1.9). Catalysed by enoyl-[acyl-carrier protein] reductase II: fabK (SCR2_0298), SCR2_0426.
(5) Butyryl-[acp] + Malonyl-[acyl-carrier protein] <=> 3-Oxohexanoyl-[acp]. Butyryl-[acp] + Malonyl-[acyl-carrier protein] <=> 3-Oxohexanoyl-[acp] + CO2 + Acyl-carrier protein (R04952, EC 2.3.1.179). Catalysed by 3-oxoacyl-[acyl-carrier-protein] synthase II: fabF.
(6) 3-Oxohexanoyl-[acp] <=> (3R)-3-Hydroxyhexanoyl-[acyl-carrier protein]. (3R)-3-Hydroxyhexanoyl-[acyl-carrier protein] + NADP+ <=> 3-Oxohexanoyl-[acp] + NADPH + H+ (R04953, EC 1.1.1.100). Catalysed by 3-oxoacyl-[acyl-carrier protein] reductase: fabG, fabG1.
(7) (3R)-3-Hydroxyhexanoyl-[acyl-carrier protein] <=> trans-Hex-2-enoyl-[acp]. (3R)-3-Hydroxyhexanoyl-[acyl-carrier protein] <=> trans-Hex-2-enoyl-[acp] + H2O (R04954, EC 4.2.1.59). Catalysed by 3-hydroxyacyl-[acyl-carrier-protein] dehydratase: fabZ.
(8) trans-Hex-2-enoyl-[acp] <=> Hexanoyl-[acp]. Hexanoyl-[acp] + NAD+ <=> trans-Hex-2-enoyl-[acp] + NADH + H+ (R04955, EC 1.3.1.9). Catalysed by enoyl-[acyl-carrier protein] reductase II: fabK, SCR2_0426.
(9) Hexanoyl-[acp] + Malonyl-[acyl-carrier protein] <=> 3-Oxooctanoyl-[acp]. Hexanoyl-[acp] + Malonyl-[acyl-carrier protein] <=> 3-Oxooctanoyl-[acp] + CO2 + Acyl-carrier protein (R04957, EC 2.3.1.179). Catalysed by 3-oxoacyl-[acyl-carrier-protein] synthase II: fabF.
(10) 3-Oxooctanoyl-[acp] <=> (3R)-3-Hydroxyoctanoyl-[acyl-carrier protein]. (3R)-3-Hydroxyoctanoyl-[acyl-carrier protein] + NADP+ <=> 3-Oxooctanoyl-[acp] + NADPH + H+ (R04536, EC 1.1.1.100). Catalysed by 3-oxoacyl-[acyl-carrier protein] reductase: fabG, fabG1.
(11) (3R)-3-Hydroxyoctanoyl-[acyl-carrier protein] <=> trans-Oct-2-enoyl-[acp]. (3R)-3-Hydroxyoctanoyl-[acyl-carrier protein] <=> trans-Oct-2-enoyl-[acp] + H2O (R04537, EC 4.2.1.59). Catalysed by 3-hydroxyacyl-[acyl-carrier-protein] dehydratase: fabZ.
(12) trans-Oct-2-enoyl-[acp] <=> Octanoyl-[acp]. Octanoyl-[acp] + NAD+ <=> trans-Oct-2-enoyl-[acp] + NADH + H+ (R04958, EC 1.3.1.9). Catalysed by enoyl-[acyl-carrier protein] reductase II: fabK, SCR2_0426.
(13) Octanoyl-[acp] + Malonyl-[acyl-carrier protein] <=> 3-Oxodecanoyl-[acp]. Octanoyl-[acp] + Malonyl-[acyl-carrier protein] <=> 3-Oxodecanoyl-[acp] + CO2 + Acyl-carrier protein (R04960, EC 2.3.1.179). Catalysed by 3-oxoacyl-[acyl-carrier-protein] synthase II: fabF.
(14) 3-Oxodecanoyl-[acp] <=> (3R)-3-Hydroxydecanoyl-[acyl-carrier protein]. (3R)-3-Hydroxydecanoyl-[acyl-carrier protein] + NADP+ <=> 3-Oxodecanoyl-[acp] + NADPH (R04534, EC 1.1.1.100). Catalysed by 3-oxoacyl-[acyl-carrier protein] reductase: fabG, fabG1.
(15) (3R)-3-Hydroxydecanoyl-[acyl-carrier protein] <=> trans-Dec-2-enoyl-[acp]. (3R)-3-Hydroxydecanoyl-[acyl-carrier protein] <=> trans-Dec-2-enoyl-[acp] + H2O (R04535, EC 4.2.1.59). Catalysed by 3-hydroxyacyl-[acyl-carrier-protein] dehydratase: fabZ.
(16) trans-Dec-2-enoyl-[acp] <=> Decanoyl-[acp]. Decanoyl-[acp] + NAD+ <=> trans-Dec-2-enoyl-[acp] + NADH + H+ (R04961, EC 1.3.1.9). Catalysed by enoyl-[acyl-carrier protein] reductase II: fabK, SCR2_0426.
(17) Decanoyl-[acp] + Malonyl-[acyl-carrier protein] <=> 3-Oxododecanoyl-[acp]. Decanoyl-[acp] + Malonyl-[acyl-carrier protein] <=> 3-Oxododecanoyl-[acp] + CO2 + Acyl-carrier protein (R04963, EC 2.3.1.179). Catalysed by 3-oxoacyl-[acyl-carrier-protein] synthase II: fabF.
(18) 3-Oxododecanoyl-[acp] <=> (3R)-3-Hydroxydodecanoyl-[acyl-carrier protein]. (3R)-3-Hydroxydodecanoyl-[acyl-carrier protein] + NADP+ <=> 3-Oxododecanoyl-[acp] + NADPH + H+ (R04964, EC 1.1.1.100). Catalysed by 3-oxoacyl-[acyl-carrier protein] reductase: fabG, fabG1.
(19) (3R)-3-Hydroxydodecanoyl-[acyl-carrier protein] <=> trans-Dodec-2-enoyl-[acp]. (3R)-3-Hydroxydodecanoyl-[acyl-carrier protein] <=> trans-Dodec-2-enoyl-[acp] + H2O (R04965, EC 4.2.1.59). Catalysed by 3-hydroxyacyl-[acyl-carrier-protein] dehydratase: fabZ.
(20) trans-Dodec-2-enoyl-[acp] <=> Dodecanoyl-[acyl-carrier protein]. Dodecanoyl-[acyl-carrier protein] + NAD+ <=> trans-Dodec-2-enoyl-[acp] + NADH + H+ (R04724, EC 1.3.1.9). Catalysed by enoyl-[acyl-carrier protein] reductase II: fabK, SCR2_0426.
(21) Dodecanoyl-[acyl-carrier protein] + Malonyl-[acyl-carrier protein] <=> 3-Oxotetradecanoyl-[acp]. Dodecanoyl-[acyl-carrier protein] + Malonyl-[acyl-carrier protein] <=> 3-Oxotetradecanoyl-[acp] + CO2 + Acyl-carrier protein (R04726, EC 2.3.1.179). Catalysed by 3-oxoacyl-[acyl-carrier-protein] synthase II: fabF.
(22) 3-Oxotetradecanoyl-[acp] <=> (3R)-3-Hydroxytetradecanoyl-[acyl-carrier protein]. (3R)-3-Hydroxytetradecanoyl-[acyl-carrier protein] + NADP+ <=> 3-Oxotetradecanoyl-[acp] + NADPH + H+ (R04566, EC 1.1.1.100). Catalysed by 3-oxoacyl-[acyl-carrier protein] reductase: fabG, fabG1.
(23) (3R)-3-Hydroxytetradecanoyl-[acyl-carrier protein] <=> trans-Tetradec-2-enoyl-[acp]. (3R)-3-Hydroxytetradecanoyl-[acyl-carrier protein] <=> trans-Tetradec-2-enoyl-[acp] + H2O (R04568, EC 4.2.1.59). Catalysed by 3-hydroxyacyl-[acyl-carrier-protein] dehydratase: fabZ.
(24) trans-Tetradec-2-enoyl-[acp] <=> Tetradecanoyl-[acp]. Tetradecanoyl-[acp] + NAD+ <=> trans-Tetradec-2-enoyl-[acp] + NADH + H+ (R04966, EC 1.3.1.9). Catalysed by enoyl-[acyl-carrier protein] reductase II: fabK, SCR2_0426.
(25) Tetradecanoyl-[acp] + Malonyl-[acyl-carrier protein] <=> 3-Oxohexadecanoyl-[acp]. Tetradecanoyl-[acp] + Malonyl-[acyl-carrier protein] <=> 3-Oxohexadecanoyl-[acp] + CO2 + Acyl-carrier protein (R04968, EC 2.3.1.179). Catalysed by 3-oxoacyl-[acyl-carrier-protein] synthase II: fabF.
(26) 3-Oxohexadecanoyl-[acp] <=> (3R)-3-Hydroxypalmitoyl-[acyl-carrier protein]. (3R)-3-Hydroxypalmitoyl-[acyl-carrier protein] + NADP+ <=> 3-Oxohexadecanoyl-[acp] + NADPH + H+ (R04543, EC 1.1.1.100). Catalysed by 3-oxoacyl-[acyl-carrier protein] reductase: fabG, fabG1.
(27) (3R)-3-Hydroxypalmitoyl-[acyl-carrier protein] <=> trans-Hexadec-2-enoyl-[acp]. (3R)-3-Hydroxypalmitoyl-[acyl-carrier protein] <=> trans-Hexadec-2-enoyl-[acp] + H2O (R04544, EC 4.2.1.59). Catalysed by 3-hydroxyacyl-[acyl-carrier-protein] dehydratase: fabZ.
(28) trans-Hexadec-2-enoyl-[acp] <=> Hexadecanoyl-[acp]. Hexadecanoyl-[acp] + NAD+ <=> trans-Hexadec-2-enoyl-[acp] + NADH + H+ (R04969, EC 1.3.1.9). Catalysed by enoyl-[acyl-carrier protein] reductase II: fabK, SCR2_0426.

Pentose phosphate pathway (Pentose phosphate cycle) (module M00004, complete in this genome)
(1) beta-D-Glucose 6-phosphate <=> D-Glucono-1,5-lactone 6-phosphate. beta-D-Glucose 6-phosphate + NADP+ <=> D-Glucono-1,5-lactone 6-phosphate + NADPH + H+ (R02736, EC 1.1.1.363, 1.1.1.49). Catalysed by glucose-6-phosphate 1-dehydrogenase: zwf (SCR2_1064). Alternatively: beta-D-Glucose 6-phosphate + NAD+ <=> D-Glucono-1,5-lactone 6-phosphate + NADH + H+ (R10907, EC 1.1.1.363). Catalysed by glucose-6-phosphate 1-dehydrogenase: zwf.
(2) D-Glucono-1,5-lactone 6-phosphate <=> 6-Phospho-D-gluconate. D-Glucono-1,5-lactone 6-phosphate + H2O <=> 6-Phospho-D-gluconate (R02035, EC 3.1.1.31). Catalysed by 6-phosphogluconolactonase: SCR2_0620.
(3) 6-Phospho-D-gluconate <=> D-Ribulose 5-phosphate. 6-Phospho-D-gluconate + NADP+ <=> D-Ribulose 5-phosphate + CO2 + NADPH + H+ (R01528, EC 1.1.1.44). Catalysed by 6-phosphogluconate dehydrogenase: gnd (SCR2_1474). Alternatively: 6-Phospho-D-gluconate + NAD+ <=> D-Ribulose 5-phosphate + CO2 + NADH + H+ (R10221, EC 1.1.1.343). Catalysed by 6-phosphogluconate dehydrogenase: gnd.
(4) D-Ribulose 5-phosphate <=> D-Xylulose 5-phosphate (R01529, EC 5.1.3.1). Catalysed by ribulose-phosphate 3-epimerase: rpe (SCR2_0189).
(5) From the product of step 3: D-Ribulose 5-phosphate <=> D-Ribose 5-phosphate. D-Ribose 5-phosphate <=> D-Ribulose 5-phosphate (R01056, EC 5.3.1.6). Catalysed by ribose 5-phosphate isomerase A: rpiA (SCR2_1297).
(6) D-Ribose 5-phosphate + D-Xylulose 5-phosphate <=> Sedoheptulose 7-phosphate + D-Glyceraldehyde 3-phosphate. Sedoheptulose 7-phosphate + D-Glyceraldehyde 3-phosphate <=> D-Ribose 5-phosphate + D-Xylulose 5-phosphate (R01641, EC 2.2.1.1). Catalysed by transketolase: tkt (SCR2_1670).
(7) Sedoheptulose 7-phosphate + D-Glyceraldehyde 3-phosphate <=> D-Erythrose 4-phosphate + D-Fructose 6-phosphate (R08575, EC 2.2.1.2). Catalysed by transaldolase: fsa (SCR2_1317), SCR2_1577.
(8) D-Erythrose 4-phosphate + D-Xylulose 5-phosphate <=> D-Fructose 6-phosphate + D-Glyceraldehyde 3-phosphate. D-Fructose 6-phosphate + D-Glyceraldehyde 3-phosphate <=> D-Erythrose 4-phosphate + D-Xylulose 5-phosphate (R01067, EC 2.2.1.1). Catalysed by transketolase: tkt.
(9) D-Fructose 6-phosphate <=> alpha-D-Glucose 6-phosphate. alpha-D-Glucose 6-phosphate <=> D-Fructose 6-phosphate (R13199, EC 5.3.1.9). Catalysed by glucose-6-phosphate isomerase: pgi (SCR2_0149).
(10) alpha-D-Glucose 6-phosphate <=> beta-D-Glucose 6-phosphate (R02739, EC 5.3.1.9). Catalysed by glucose-6-phosphate isomerase: pgi.

De novo purine biosynthesis, PRPP + glutamine => IMP (module M00048, complete in this genome)
(1) 5-Phospho-alpha-D-ribose 1-diphosphate + L-Glutamine <=> 5-Phosphoribosylamine. 5-Phosphoribosylamine + Diphosphate + L-Glutamate <=> L-Glutamine + 5-Phospho-alpha-D-ribose 1-diphosphate + H2O (R01072, EC 2.4.2.14). Catalysed by amidophosphoribosyltransferase: purF (SCR2_0049).
(2) 5-Phosphoribosylamine <=> 5'-Phosphoribosylglycinamide. ATP + 5-Phosphoribosylamine + Glycine <=> ADP + Orthophosphate + 5'-Phosphoribosylglycinamide (R04144, EC 6.3.4.13). Catalysed by phosphoribosylamine---glycine ligase: purD (SCR2_0055).
(3) 5'-Phosphoribosylglycinamide <=> 5'-Phosphoribosyl-N-formylglycinamide. 10-Formyltetrahydrofolate + 5'-Phosphoribosylglycinamide <=> Tetrahydrofolate + 5'-Phosphoribosyl-N-formylglycinamide (R04325, EC 2.1.2.2). Catalysed by phosphoribosylglycinamide formyltransferase 1: purN (SCR2_0051).
(4) 5'-Phosphoribosyl-N-formylglycinamide <=> 2-(Formamido)-N1-(5'-phosphoribosyl)acetamidine. ATP + 5'-Phosphoribosyl-N-formylglycinamide + L-Glutamine + H2O <=> ADP + Orthophosphate + 2-(Formamido)-N1-(5'-phosphoribosyl)acetamidine + L-Glutamate (R04463, EC 6.3.5.3). Catalysed by phosphoribosylformylglycinamidine synthase: purL (SCR2_0047).
(5) 2-(Formamido)-N1-(5'-phosphoribosyl)acetamidine <=> Aminoimidazole ribotide. ATP + 2-(Formamido)-N1-(5'-phosphoribosyl)acetamidine <=> ADP + Orthophosphate + Aminoimidazole ribotide (R04208, EC 6.3.3.1). Catalysed by phosphoribosylformylglycinamidine cyclo-ligase: purM (SCR2_0050).
(6) Aminoimidazole ribotide <=> 5-Carboxyamino-1-(5-phospho-D-ribosyl)imidazole. ATP + Aminoimidazole ribotide + HCO3- <=> ADP + Orthophosphate + 5-Carboxyamino-1-(5-phospho-D-ribosyl)imidazole (R07404, EC 6.3.4.18). Catalysed by 5-(carboxyamino)imidazole ribonucleotide synthase: purK (SCR2_0057).
(7) 5-Carboxyamino-1-(5-phospho-D-ribosyl)imidazole <=> 1-(5-Phospho-D-ribosyl)-5-amino-4-imidazolecarboxylate (R07405, EC 5.4.99.18). Catalysed by 5-(carboxyamino)imidazole ribonucleotide mutase: purE (SCR2_0056).
(8) 1-(5-Phospho-D-ribosyl)-5-amino-4-imidazolecarboxylate <=> 1-(5'-Phosphoribosyl)-5-amino-4-(N-succinocarboxamide)-imidazole. ATP + 1-(5-Phospho-D-ribosyl)-5-amino-4-imidazolecarboxylate + L-Aspartate <=> ADP + Orthophosphate + 1-(5'-Phosphoribosyl)-5-amino-4-(N-succinocarboxamide)-imidazole (R04591, EC 6.3.2.6). Catalysed by phosphoribosylaminoimidazole-succinocarboxamide synthase: purC (SCR2_0046).
(9) 1-(5'-Phosphoribosyl)-5-amino-4-(N-succinocarboxamide)-imidazole <=> 1-(5'-Phosphoribosyl)-5-amino-4-imidazolecarboxamide. 1-(5'-Phosphoribosyl)-5-amino-4-(N-succinocarboxamide)-imidazole <=> Fumarate + 1-(5'-Phosphoribosyl)-5-amino-4-imidazolecarboxamide (R04559, EC 4.3.2.2). Catalysed by adenylosuccinate lyase: purB (SCR2_0062).
(10) 1-(5'-Phosphoribosyl)-5-amino-4-imidazolecarboxamide <=> 1-(5'-Phosphoribosyl)-5-formamido-4-imidazolecarboxamide. 10-Formyltetrahydrofolate + 1-(5'-Phosphoribosyl)-5-amino-4-imidazolecarboxamide <=> Tetrahydrofolate + 1-(5'-Phosphoribosyl)-5-formamido-4-imidazolecarboxamide (R04560, EC 2.1.2.3). Catalysed by phosphoribosylaminoimidazolecarboxamide formyltransferase / IMP cyclohydrolase: purH (SCR2_0053).
(11) 1-(5'-Phosphoribosyl)-5-formamido-4-imidazolecarboxamide <=> IMP. IMP + H2O <=> 1-(5'-Phosphoribosyl)-5-formamido-4-imidazolecarboxamide (R01127, EC 3.5.4.10). Catalysed by phosphoribosylaminoimidazolecarboxamide formyltransferase / IMP cyclohydrolase: purH.

Glycolysis (Embden-Meyerhof pathway), glucose => pyruvate (module M00001, complete in this genome)
(1) alpha-D-Glucose <=> alpha-D-Glucose 6-phosphate. ATP + alpha-D-Glucose <=> ADP + alpha-D-Glucose 6-phosphate (R01786, EC 2.7.1.2). Catalysed by glucokinase: glcK (SCR2_0958).
(2) alpha-D-Glucose 6-phosphate <=> D-Fructose 6-phosphate. Reaction R13199 (pgi), as in step 9 of module M00004.
(3) D-Fructose 6-phosphate <=> D-Fructose 1,6-bisphosphate. ATP + D-Fructose 6-phosphate <=> ADP + D-Fructose 1,6-bisphosphate (R00756, EC 2.7.1.11). Catalysed by 6-phosphofructokinase 1: pfkA (SCR2_0694).
(4) D-Fructose 1,6-bisphosphate <=> Glycerone phosphate + D-Glyceraldehyde 3-phosphate (R01068, EC 4.1.2.13). Catalysed by fructose-bisphosphate aldolase, class II: fba (SCR2_0354).
(5) Glycerone phosphate <=> D-Glyceraldehyde 3-phosphate. D-Glyceraldehyde 3-phosphate <=> Glycerone phosphate (R01015, EC 5.3.1.1). Catalysed by triosephosphate isomerase (TIM): tpiA (SCR2_1303), SCR2_1887.
(6) D-Glyceraldehyde 3-phosphate <=> 3-Phospho-D-glyceroyl phosphate. D-Glyceraldehyde 3-phosphate + Orthophosphate + NAD+ <=> 3-Phospho-D-glyceroyl phosphate + NADH + H+ (R01061, EC 1.2.1.12). Catalysed by glyceraldehyde 3-phosphate dehydrogenase (phosphorylating): gap (SCR2_0199).
(7) 3-Phospho-D-glyceroyl phosphate <=> 3-Phospho-D-glycerate. ATP + 3-Phospho-D-glycerate <=> ADP + 3-Phospho-D-glyceroyl phosphate (R01512, EC 2.7.2.3). Catalysed by phosphoglycerate kinase: pgk (SCR2_1693).
(8) 3-Phospho-D-glycerate <=> 2-Phospho-D-glycerate. 2-Phospho-D-glycerate <=> 3-Phospho-D-glycerate (R01518, EC 5.4.2.11). Catalysed by 2,3-bisphosphoglycerate-dependent phosphoglycerate mutase: SCR2_0686, gpmA (SCR2_1404).
(9) 2-Phospho-D-glycerate <=> Phosphoenolpyruvate. 2-Phospho-D-glycerate <=> Phosphoenolpyruvate + H2O (R00658, EC 4.2.1.11). Catalysed by enolase 1/2/3: eno (SCR2_0912).
(10) Phosphoenolpyruvate <=> Pyruvate. ATP + Pyruvate <=> ADP + Phosphoenolpyruvate (R00200, EC 2.7.1.40). Catalysed by pyruvate kinase: pyk (SCR2_0695).

Deoxyribonucleotide biosynthesis, ADP/GDP/CDP/UDP => dATP/dGTP/dCTP/dUTP (module M00053, complete in this genome)
(1) ADP <=> dADP. dADP + Thioredoxin disulfide + H2O <=> Thioredoxin + ADP (R02017, EC 1.17.4.1). Catalysed by ribonucleoside-diphosphate reductase alpha chain: nrdE (SCR2_1350); ribonucleoside-diphosphate reductase beta chain: nrdF (SCR2_1352).
(2) dADP <=> dATP. ATP + dADP <=> ADP + dATP (R01137, EC 2.7.4.6). Catalysed by nucleoside-diphosphate kinase: ndk (SCR2_0968).
(3) New starting compound: GDP <=> dGDP. dGDP + Thioredoxin disulfide + H2O <=> GDP + Thioredoxin (R02019, EC 1.17.4.1). Catalysed by ribonucleoside-diphosphate reductase alpha chain: nrdE; ribonucleoside-diphosphate reductase beta chain: nrdF.
(4) dGDP <=> dGTP. ATP + dGDP <=> ADP + dGTP (R01857, EC 2.7.4.6). Catalysed by nucleoside-diphosphate kinase: ndk.
(5) New starting compound: CDP <=> dCDP. dCDP + Thioredoxin disulfide + H2O <=> Thioredoxin + CDP (R02024, EC 1.17.4.1). Catalysed by ribonucleoside-diphosphate reductase alpha chain: nrdE; ribonucleoside-diphosphate reductase beta chain: nrdF.
(6) dCDP <=> dCTP. ATP + dCDP <=> ADP + dCTP (R02326, EC 2.7.4.6). Catalysed by nucleoside-diphosphate kinase: ndk.
(7) New starting compound: UDP <=> dUDP. dUDP + Thioredoxin disulfide + H2O <=> Thioredoxin + UDP (R02018, EC 1.17.4.1). Catalysed by ribonucleoside-diphosphate reductase alpha chain: nrdE; ribonucleoside-diphosphate reductase beta chain: nrdF.
(8) dUDP <=> dUTP. ATP + dUDP <=> ADP + dUTP (R02331, EC 2.7.4.6). Catalysed by nucleoside-diphosphate kinase: ndk.

Gluconeogenesis, oxaloacetate => fructose-6P (module M00003, complete in this genome)
(1) Oxaloacetate <=> Phosphoenolpyruvate. ATP + Oxaloacetate <=> ADP + Phosphoenolpyruvate + CO2 (R00341, EC 4.1.1.49). Catalysed by phosphoenolpyruvate carboxykinase (ATP): pckA (SCR2_0480).
(2) Phosphoenolpyruvate <=> 2-Phospho-D-glycerate. Reaction R00658 (eno), as in step 9 of module M00001.
(3) 2-Phospho-D-glycerate <=> 3-Phospho-D-glycerate. Reaction R01518 (SCR2_0686, gpmA), as in step 8 of module M00001.
(4) 3-Phospho-D-glycerate <=> 3-Phospho-D-glyceroyl phosphate. Reaction R01512 (pgk), as in step 7 of module M00001.
(5) 3-Phospho-D-glyceroyl phosphate <=> D-Glyceraldehyde 3-phosphate. Reaction R01061 (gap), as in step 6 of module M00001.
(6) D-Glyceraldehyde 3-phosphate <=> Glycerone phosphate. Reaction R01015 (tpiA, SCR2_1887), as in step 5 of module M00001.
(7) Glycerone phosphate + D-Glyceraldehyde 3-phosphate <=> D-Fructose 1,6-bisphosphate. Reaction R01068 (fba), as in step 4 of module M00001.
(8) D-Fructose 1,6-bisphosphate <=> D-Fructose 6-phosphate. D-Fructose 1,6-bisphosphate + H2O <=> D-Fructose 6-phosphate + Orthophosphate (R00762, EC 3.1.3.11). Catalysed by fructose-1,6-bisphosphatase III: SCR2_1011.

UDP-MurNAc biosynthesis, Fru-6P => UDP-MurNAc (module M00995, complete in this genome)
(1) D-Fructose 6-phosphate <=> D-Glucosamine 6-phosphate. L-Glutamine + D-Fructose 6-phosphate <=> L-Glutamate + D-Glucosamine 6-phosphate (R00768, EC 2.6.1.16). Catalysed by glutamine---fructose-6-phosphate transaminase (isomerizing): glmS (SCR2_1680).
(2) D-Glucosamine 6-phosphate <=> alpha-D-Glucosamine 1-phosphate. alpha-D-Glucosamine 1-phosphate <=> D-Glucosamine 6-phosphate (R02060, EC 5.4.2.10). Catalysed by phosphoglucosamine mutase: glmM (SCR2_1038).
(3) alpha-D-Glucosamine 1-phosphate <=> N-Acetyl-alpha-D-glucosamine 1-phosphate. Acetyl-CoA + alpha-D-Glucosamine 1-phosphate <=> CoA + N-Acetyl-alpha-D-glucosamine 1-phosphate (R05332, EC 2.3.1.157). Catalysed by bifunctional UDP-N-acetylglucosamine pyrophosphorylase / glucosamine-1-phosphate N-acetyltransferase: glmU (SCR2_0537).
(4) N-Acetyl-alpha-D-glucosamine 1-phosphate <=> UDP-N-acetyl-alpha-D-glucosamine. UTP + N-Acetyl-alpha-D-glucosamine 1-phosphate <=> Diphosphate + UDP-N-acetyl-alpha-D-glucosamine (R00416, EC 2.7.7.23). Catalysed by bifunctional UDP-N-acetylglucosamine pyrophosphorylase / glucosamine-1-phosphate N-acetyltransferase: glmU.
(5) UDP-N-acetyl-alpha-D-glucosamine <=> UDP-N-acetyl-3-(1-carboxyvinyl)-D-glucosamine. Phosphoenolpyruvate + UDP-N-acetyl-alpha-D-glucosamine <=> UDP-N-acetyl-3-(1-carboxyvinyl)-D-glucosamine + Orthophosphate (R00660, EC 2.5.1.7). Catalysed by UDP-N-acetylglucosamine 1-carboxyvinyltransferase: murA1 (SCR2_0651), murA (SCR2_0796).
(6) UDP-N-acetyl-3-(1-carboxyvinyl)-D-glucosamine <=> UDP-N-acetylmuramate. UDP-N-acetylmuramate + NAD+ <=> UDP-N-acetyl-3-(1-carboxyvinyl)-D-glucosamine + NADH + H+ (R03191, EC 1.3.1.98). Catalysed by UDP-N-acetylmuramate dehydrogenase: murB (SCR2_1020). Alternatively: UDP-N-acetylmuramate + NADP+ <=> UDP-N-acetyl-3-(1-carboxyvinyl)-D-glucosamine + NADPH + H+ (R03192, EC 1.3.1.98). Catalysed by UDP-N-acetylmuramate dehydrogenase: murB.

Threonine biosynthesis, aspartate => homoserine => threonine (module M00018, complete in this genome)
(1) L-Aspartate <=> 4-Phospho-L-aspartate. ATP + L-Aspartate <=> ADP + 4-Phospho-L-aspartate (R00480, EC 2.7.2.4). Catalysed by aspartate kinase: lysC (SCR2_0293).
(2) 4-Phospho-L-aspartate <=> L-Aspartate 4-semialdehyde. L-Aspartate 4-semialdehyde + Orthophosphate + NADP+ <=> 4-Phospho-L-aspartate + NADPH + H+ (R02291, EC 1.2.1.11). Catalysed by aspartate-semialdehyde dehydrogenase: asd (SCR2_0734).
(3) L-Aspartate 4-semialdehyde <=> L-Homoserine. L-Homoserine + NAD+ <=> L-Aspartate 4-semialdehyde + NADH + H+ (R01773, EC 1.1.1.3). Catalysed by homoserine dehydrogenase: hom (SCR2_0752). Alternatively: L-Homoserine + NADP+ <=> L-Aspartate 4-semialdehyde + NADPH + H+ (R01775, EC 1.1.1.3). Catalysed by homoserine dehydrogenase: hom.
(4) L-Homoserine <=> O-Phospho-L-homoserine. ATP + L-Homoserine <=> ADP + O-Phospho-L-homoserine (R01771, EC 2.7.1.39). Catalysed by homoserine kinase: thrB (SCR2_0753).
(5) O-Phospho-L-homoserine <=> L-Threonine. O-Phospho-L-homoserine + H2O <=> L-Threonine + Orthophosphate (R01466, EC 4.2.3.1). Catalysed by threonine synthase: thrC (SCR2_0109).

Pyrimidine deoxyribonucleotide biosynthesis, UDP => dTTP (module M00938, complete in this genome)
(1) UDP <=> dUDP. Reaction R02018 (nrdE, nrdF), as in step 7 of module M00053.
(2) dUDP <=> dUTP. Reaction R02331 (ndk), as in step 8 of module M00053.
(3) dUTP <=> dUMP. dUTP + H2O <=> dUMP + Diphosphate (R02100, EC 3.6.1.23). Catalysed by dUTP diphosphatase: dut (SCR2_1704).
(4) dUMP <=> dTMP. dUMP + 5,10-Methylenetetrahydrofolate <=> Dihydrofolate + dTMP (R02101, EC 2.1.1.45). Catalysed by thymidylate synthase: thyA (SCR2_0989).
(5) dTMP <=> dTDP. ATP + dTMP <=> ADP + dTDP (R02094, EC 2.7.4.9). Catalysed by dTMP kinase: tmk (SCR2_0506).
(6) dTDP <=> dTTP. ATP + dTDP <=> ADP + dTTP (R02093, EC 2.7.4.6). Catalysed by nucleoside-diphosphate kinase: ndk.

Guanine ribonucleotide biosynthesis, IMP => GDP,GTP (module M00050, complete in this genome)
(1) IMP <=> Xanthosine 5'-phosphate. IMP + NAD+ + H2O <=> Xanthosine 5'-phosphate + NADH + H+ (R01130, EC 1.1.1.205). Catalysed by IMP dehydrogenase: guaB (SCR2_1884).
(2) Xanthosine 5'-phosphate <=> GMP. ATP + Xanthosine 5'-phosphate + Ammonia <=> AMP + Diphosphate + GMP (R01230, EC 6.3.5.2). Catalysed by GMP synthase (glutamine-hydrolysing): guaA (SCR2_0858). Alternatively: ATP + Xanthosine 5'-phosphate + L-Glutamine + H2O <=> AMP + Diphosphate + GMP + L-Glutamate (R01231, EC 6.3.5.2). Catalysed by GMP synthase (glutamine-hydrolysing): guaA.
(3) GMP <=> GDP. ATP + GMP <=> ADP + GDP (R00332, EC 2.7.4.8). Catalysed by guanylate kinase: gmk (SCR2_0409).
(4) GDP <=> GTP. ATP + GDP <=> ADP + GTP (R00330, EC 2.7.4.6). Catalysed by nucleoside-diphosphate kinase: ndk.

Pyrimidine ribonucleotide biosynthesis, UMP => UDP/UTP,CDP/CTP (module M00052, complete in this genome)
(1) UMP <=> UDP. ATP + UMP <=> ADP + UDP (R00158, EC 2.7.4.22). Catalysed by uridylate kinase: pyrH (SCR2_0549).
(2) UDP <=> UTP. ATP + UDP <=> ADP + UTP (R00156, EC 2.7.4.6). Catalysed by nucleoside-diphosphate kinase: ndk.
(3) UTP <=> CTP. ATP + UTP + Ammonia <=> ADP + Orthophosphate + CTP (R00571, EC 6.3.4.2). Catalysed by CTP synthase: pyrG (SCR2_1565). Alternatively: ATP + UTP + L-Glutamine + H2O <=> ADP + Orthophosphate + CTP + L-Glutamate (R00573, EC 6.3.4.2). Catalysed by CTP synthase: pyrG.
(4) CTP <=> CDP. ATP + CDP <=> ADP + CTP (R00570, EC 2.7.4.6). Catalysed by nucleoside-diphosphate kinase: ndk.

Ascorbate degradation, ascorbate => D-xylulose-5P (module M00550, complete in this genome)
(1) Ascorbate <=> L-Ascorbate 6-phosphate. Protein N(pi)-phospho-L-histidine + Ascorbate <=> Protein histidine + L-Ascorbate 6-phosphate (R07671, EC 2.7.1.194). Catalysed by ascorbate PTS system EIIA or EIIAB component: SCR2_1580, ptxA (SCR2_1676); ascorbate PTS system EIIB component: SCR2_1579, SCR2_1677; ascorbate PTS system EIIC component: sgaT1 (SCR2_1578), sgaT (SCR2_1678).
(2) L-Ascorbate 6-phosphate <=> 3-Dehydro-L-gulonate 6-phosphate. L-Ascorbate 6-phosphate + H2O <=> 3-Dehydro-L-gulonate 6-phosphate (R07677, EC 3.1.1.-). Catalysed by L-ascorbate 6-phosphate lactonase: SCR2_1671.
(3) 3-Dehydro-L-gulonate 6-phosphate <=> L-Xylulose 5-phosphate. 3-Dehydro-L-gulonate 6-phosphate + H+ <=> L-Xylulose 5-phosphate + CO2 (R07125, EC 4.1.1.85). Catalysed by 3-dehydro-L-gulonate-6-phosphate decarboxylase: ulaD (SCR2_1675).
(4) L-Xylulose 5-phosphate <=> L-Ribulose 5-phosphate. L-Ribulose 5-phosphate <=> L-Xylulose 5-phosphate (R03244, EC 5.1.3.22). Catalysed by L-ribulose-5-phosphate 3-epimerase: sga (SCR2_1674).
(5) L-Ribulose 5-phosphate <=> D-Xylulose 5-phosphate (R05850, EC 5.1.3.4). Catalysed by L-ribulose-5-phosphate 4-epimerase: araD (SCR2_1673).

Adenine ribonucleotide biosynthesis, IMP => ADP,ATP (module M00049, complete in this genome)
(1) IMP <=> N6-(1,2-Dicarboxyethyl)-AMP. GTP + IMP + L-Aspartate <=> GDP + Orthophosphate + N6-(1,2-Dicarboxyethyl)-AMP (R01135, EC 6.3.4.4). Catalysed by adenylosuccinate synthase: purA (SCR2_0142).
(2) N6-(1,2-Dicarboxyethyl)-AMP <=> AMP. N6-(1,2-Dicarboxyethyl)-AMP <=> Fumarate + AMP (R01083, EC 4.3.2.2). Catalysed by adenylosuccinate lyase: purB.
(3) AMP <=> ADP. ATP + AMP <=> 2 ADP (R00127, EC 2.7.4.3). Catalysed by adenylate kinase: adk (SCR2_1741).
(4) ADP <=> ATP. ATP + NDP <=> ADP + Nucleoside triphosphate (R00331, EC 2.7.4.6). Catalysed by nucleoside-diphosphate kinase: ndk.

C1-unit interconversion, prokaryotes (module M00140, complete in this genome)
(1) Tetrahydrofolate <=> 5,10-Methylenetetrahydrofolate. 5,10-Methylenetetrahydrofolate + Glycine + H2O <=> Tetrahydrofolate + L-Serine (R00945, EC 2.1.2.1). Catalysed by glycine hydroxymethyltransferase: glyA (SCR2_0845).
(2) 5,10-Methylenetetrahydrofolate <=> 5,10-Methenyltetrahydrofolate. 5,10-Methylenetetrahydrofolate + NADP+ <=> 5,10-Methenyltetrahydrofolate + NADPH (R01220, EC 1.5.1.5). Catalysed by methylenetetrahydrofolate dehydrogenase (NADP+) / methenyltetrahydrofolate cyclohydrolase: folD (SCR2_1420).
(3) 5,10-Methenyltetrahydrofolate <=> 10-Formyltetrahydrofolate. 5,10-Methenyltetrahydrofolate + H2O <=> 10-Formyltetrahydrofolate + H+ (R01655, EC 3.5.4.9). Catalysed by methylenetetrahydrofolate dehydrogenase (NADP+) / methenyltetrahydrofolate cyclohydrolase: folD.
(4) 10-Formyltetrahydrofolate <=> Tetrahydrofolate. Tetrahydrofolate + Formate + ATP <=> ADP + Orthophosphate + 10-Formyltetrahydrofolate (R00943, EC 6.3.4.3). Catalysed by formate--tetrahydrofolate ligase: fhs (SCR2_0730).

Coenzyme A biosynthesis, pantothenate => CoA (module M00120, complete in this genome)
(1) Pantothenate <=> D-4'-Phosphopantothenate. ATP + Pantothenate <=> ADP + D-4'-Phosphopantothenate (R03018, EC 2.7.1.33). Catalysed by type I pantothenate kinase: coaA (SCR2_0934).
(2) D-4'-Phosphopantothenate <=> (R)-4'-Phosphopantothenoyl-L-cysteine. CTP + D-4'-Phosphopantothenate + L-Cysteine <=> CMP + Diphosphate + (R)-4'-Phosphopantothenoyl-L-cysteine (R04231, EC 6.3.2.5). Catalysed by phosphopantothenate---cysteine ligase (CTP): coaB (SCR2_0729).
(3) (R)-4'-Phosphopantothenoyl-L-cysteine <=> Pantetheine 4'-phosphate. (R)-4'-Phosphopantothenoyl-L-cysteine <=> Pantetheine 4'-phosphate + CO2 (R03269, EC 4.1.1.36). Catalysed by phosphopantothenoylcysteine decarboxylase: coaC (SCR2_0728).
(4) Pantetheine 4'-phosphate <=> Dephospho-CoA. ATP + Pantetheine 4'-phosphate <=> Diphosphate + Dephospho-CoA (R03035, EC 2.7.7.3). Catalysed by pantetheine-phosphate adenylyltransferase: coaD (SCR2_0446).
(5) Dephospho-CoA <=> CoA. ATP + Dephospho-CoA <=> ADP + CoA (R00130, EC 2.7.1.24). Catalysed by dephospho-CoA kinase: coaE (SCR2_0782).

Galactose degradation, Leloir pathway, galactose => alpha-D-glucose-1P (module M00632, complete in this genome)
(1) D-Galactose <=> alpha-D-Galactose (R10619, EC 5.1.3.3). Catalysed by aldose 1-epimerase: galM (SCR2_0077).
(2) alpha-D-Galactose <=> alpha-D-Galactose 1-phosphate. ATP + alpha-D-Galactose <=> ADP + alpha-D-Galactose 1-phosphate (R01092, EC 2.7.1.6). Catalysed by galactokinase: galK (SCR2_0747).
(3) alpha-D-Galactose 1-phosphate + UDP-glucose <=> UDP-alpha-D-galactose + D-Glucose 1-phosphate. UDP-glucose + alpha-D-Galactose 1-phosphate <=> D-Glucose 1-phosphate + UDP-alpha-D-galactose (R00955, EC 2.7.7.12). Catalysed by UDPglucose--hexose-1-phosphate uridylyltransferase: SCR2_0748.
(4) UDP-alpha-D-galactose <=> UDP-glucose. UDP-glucose <=> UDP-alpha-D-galactose (R00291, EC 5.1.3.2). Catalysed by UDP-glucose 4-epimerase: galE (SCR2_1126), galE1 (SCR2_1886).

Fatty acid biosynthesis, initiation (module M00082, complete in this genome)
(1) Acetyl-CoA <=> Malonyl-CoA. ATP + Acetyl-CoA + HCO3- <=> ADP + Orthophosphate + Malonyl-CoA (R00742, EC 6.4.1.2). Catalysed by acetyl-CoA carboxylase, biotin carboxylase subunit: accC (SCR2_0304); acetyl-CoA carboxylase carboxyl transferase subunit alpha: accA (SCR2_0306); acetyl-CoA carboxylase carboxyl transferase subunit beta: accD (SCR2_0305); acetyl-CoA carboxylase biotin carboxyl carrier protein: accB (SCR2_0302).
(2) Malonyl-CoA <=> Malonyl-[acyl-carrier protein]. Malonyl-CoA + Acyl-carrier protein <=> CoA + Malonyl-[acyl-carrier protein] (R01626, EC 2.3.1.39). Catalysed by [acyl-carrier-protein] S-malonyltransferase: fabD (SCR2_0299).
(3) From the substrate of step 1: Acetyl-CoA <=> Acetyl-[acyl-carrier protein]. Reaction R01624. No gene is listed for this step.
(4) Acetyl-[acyl-carrier protein] + Malonyl-[acyl-carrier protein] <=> Acetoacetyl-[acp]. Reaction R04355 (fabF), as in step 1 of module M00083.
Alternative to steps 3-4: Acetyl-CoA + Malonyl-[acyl-carrier protein] <=> Acetoacetyl-[acp]. Acetyl-CoA + Malonyl-[acyl-carrier protein] <=> Acetoacetyl-[acp] + CoA + CO2 (R10707, EC 2.3.1.180). Catalysed by 3-oxoacyl-[acyl-carrier-protein] synthase III: fabH (SCR2_0296).

dTDP-L-Rha biosynthesis, Glc-1P => dTDP-L-Rha (module M00793, complete in this genome)
(1) D-Glucose 1-phosphate <=> dTDP-glucose. dTTP + D-Glucose 1-phosphate <=> Diphosphate + dTDP-glucose (R02328, EC 2.7.7.24). Catalysed by glucose-1-phosphate thymidylyltransferase: rmlA (SCR2_1129).
(2) dTDP-glucose <=> dTDP-4-oxo-6-deoxy-D-glucose. dTDP-glucose <=> dTDP-4-oxo-6-deoxy-D-glucose + H2O (R06513, EC 4.2.1.46). Catalysed by dTDP-glucose 4,6-dehydratase: cpsN (SCR2_1127).
(3) dTDP-4-oxo-6-deoxy-D-glucose <=> dTDP-4-dehydro-beta-L-rhamnose (R06514, EC 5.1.3.13). Catalysed by dTDP-4-dehydrorhamnose 3,5-epimerase: cpsM (SCR2_1128).
(4) dTDP-4-dehydro-beta-L-rhamnose <=> dTDP-L-rhamnose. dTDP-L-rhamnose + NADP+ <=> dTDP-4-dehydro-beta-L-rhamnose + NADPH + H+ (R02777, EC 1.1.1.133). Catalysed by dTDP-4-dehydrorhamnose reductase: rmlD (SCR2_1141).

Glycogen biosynthesis, glucose-1P => glycogen/starch (module M00854, complete in this genome)
(1) D-Glucose 1-phosphate <=> UDP-glucose. UTP + D-Glucose 1-phosphate <=> Diphosphate + UDP-glucose (R00289, EC 2.7.7.9). Catalysed by UTP--glucose-1-phosphate uridylyltransferase: galU (SCR2_1707).
(2) UDP-glucose <=> Amylose. Reaction R00292. No gene is listed for this step.
(3) From the substrate of step 1: D-Glucose 1-phosphate <=> ADP-glucose. ATP + D-Glucose 1-phosphate <=> Diphosphate + ADP-glucose (R00948, EC 2.7.7.27). Catalysed by glucose-1-phosphate adenylyltransferase: glgC (SCR2_0638), glgD (SCR2_0639).
(4) ADP-glucose <=> Amylose. ADP-glucose + Amylose <=> ADP + Amylose (R02421, EC 2.4.1.21). Catalysed by starch synthase: glgA (SCR2_0640).
(5) Amylose <=> Starch (R02110, EC 2.4.1.18). Catalysed by 1,4-alpha-glucan branching enzyme: glgB (SCR2_0637).

C10-C20 isoprenoid biosynthesis, bacteria (module M00364, complete in this genome)
(1) Dimethylallyl diphosphate + Isopentenyl diphosphate <=> Geranyl diphosphate. Dimethylallyl diphosphate + Isopentenyl diphosphate <=> Diphosphate + Geranyl diphosphate (R01658, EC 2.5.1.1). Catalysed by geranylgeranyl diphosphate synthase, type II: SCR2_1416.
(2) Geranyl diphosphate + Isopentenyl diphosphate <=> trans,trans-Farnesyl diphosphate. Geranyl diphosphate + Isopentenyl diphosphate <=> Diphosphate + trans,trans-Farnesyl diphosphate (R02003, EC 2.5.1.10). Catalysed by geranylgeranyl diphosphate synthase, type II: SCR2_1416.
(3) trans,trans-Farnesyl diphosphate + Isopentenyl diphosphate <=> Geranylgeranyl diphosphate. trans,trans-Farnesyl diphosphate + Isopentenyl diphosphate <=> Diphosphate + Geranylgeranyl diphosphate (R02061, EC 2.5.1.29). Catalysed by geranylgeranyl diphosphate synthase, type II: SCR2_1416.

Cysteine biosynthesis, serine => cysteine (module M00021, complete in this genome)
(1) L-Serine <=> O-Acetyl-L-serine. L-Serine + Acetyl-CoA <=> O-Acetyl-L-serine + CoA (R00586, EC 2.3.1.30). Catalysed by serine O-acetyltransferase: cysE (SCR2_1611).
(2) O-Acetyl-L-serine + Hydrogen sulfide <=> L-Cysteine. O-Acetyl-L-serine + Hydrogen sulfide <=> L-Cysteine + Acetate (R00897, EC 2.5.1.47). Catalysed by cysteine synthase: cysK (SCR2_0440).

Phosphate acetyltransferase-acetate kinase pathway, acetyl-CoA => acetate (module M00579, complete in this genome)
(1) Acetyl-CoA <=> Acetyl phosphate. Acetyl-CoA + Orthophosphate <=> CoA + Acetyl phosphate (R00230, EC 2.3.1.8). Catalysed by phosphate acetyltransferase: pta (SCR2_0723).
(2) Acetyl phosphate <=> Acetate. ATP + Acetate <=> ADP + Acetyl phosphate (R00315, EC 2.7.2.1). Catalysed by acetate kinase: ackA (SCR2_1681).

Glycogen degradation, glycogen => glucose-6P (module M00855, complete in this genome)
(1) Starch <=> D-Glucose 1-phosphate. Starch + Orthophosphate <=> Amylose + D-Glucose 1-phosphate (R02111, EC 2.4.1.1). Catalysed by glycogen phosphorylase: glgP (SCR2_0641), SCR2_1813; 4-alpha-glucanotransferase: malQ (SCR2_1814); pullulanase: pulA (SCR2_0809), pulA1 (SCR2_1820).
(2) D-Glucose 1-phosphate <=> D-Glucose 6-phosphate (R08639, EC 5.4.2.2). Catalysed by phosphoglucomutase: SCR2_0662, pgm (SCR2_0726).

De novo pyrimidine biosynthesis, glutamine (+ PRPP) => UMP (module M00051, partly present)
(1) L-Glutamine <=> Carbamoyl phosphate. 2 ATP + L-Glutamine + HCO3- + H2O <=> 2 ADP + Orthophosphate + L-Glutamate + Carbamoyl phosphate (R00575, EC 6.3.5.5). Catalysed by carbamoyl-phosphate synthase large subunit: carB (SCR2_0959); carbamoyl-phosphate synthase small subunit: carA (SCR2_0960).
(2) Carbamoyl phosphate <=> N-Carbamoyl-L-aspartate. Carbamoyl phosphate + L-Aspartate <=> Orthophosphate + N-Carbamoyl-L-aspartate (R01397, EC 2.1.3.2). Catalysed by aspartate carbamoyltransferase catalytic subunit: pyrB (SCR2_0961).
(3) N-Carbamoyl-L-aspartate <=> (S)-Dihydroorotate. (S)-Dihydroorotate + H2O <=> N-Carbamoyl-L-aspartate (R01993, EC 3.5.2.3). Catalysed by dihydroorotase: pyrC (SCR2_0794).
(4) (S)-Dihydroorotate <=> Orotate. (S)-Dihydroorotate + Fumarate <=> Orotate + Succinate (R01867, EC 1.3.98.1). Catalysed by dihydroorotate dehydrogenase (fumarate): pyrDa (SCR2_0244). Alternatively: (S)-Dihydroorotate + NAD+ <=> Orotate + H+ + NADH (R01869, EC 1.3.1.14). Catalysed by dihydroorotate dehydrogenase (NAD+) catalytic subunit: pyrD (SCR2_0760).
(5) Orotate + 5-Phospho-alpha-D-ribose 1-diphosphate <=> Orotidine 5'-phosphate. Orotidine 5'-phosphate + Diphosphate <=> Orotate + 5-Phospho-alpha-D-ribose 1-diphosphate (R01870, EC 2.4.2.10). Catalysed by orotate phosphoribosyltransferase: pyrE (SCR2_0763).
(6) Orotidine 5'-phosphate <=> UMP. Orotidine 5'-phosphate <=> UMP + CO2 (R00965, EC 4.1.1.23). Catalysed by orotidine-5'-phosphate decarboxylase: pyrF (SCR2_0761).

C5 isoprenoid biosynthesis, mevalonate pathway (module M00095, partly present)
(1) Acetyl-CoA <=> Acetoacetyl-CoA. 2 Acetyl-CoA <=> CoA + Acetoacetyl-CoA (R00238, EC 2.3.1.9). Catalysed by acetyl-CoA C-acetyltransferase: SCR2_0884.
